Histidine metabolism in Clostridium botulinum F str Langeland
Subsystem of AGORA2 Clostridium botulinum F str Langeland, a genome-scale metabolic model of Clostridium botulinum F str Langeland, version 2.01. It holds 15 reactions and 17 genes.

1. ATP phosphoribosyltransferase, EC 2.4.2.17
   ATP + 5-Phospho-alpha-D-ribose 1-diphosphate -> Diphosphate + 1-(5-Phosphoribosyl)-ATP  (cytosol)
   Genes: 441772.13.1565_2.peg or 441772.13.1566_1.peg
   MetaNetX MNXR68424

2. phosphoribosyl-ATP pyrophosphatase, EC 3.6.1.31
   Water + 1-(5-Phosphoribosyl)-ATP -> proton + Diphosphate + 1-(5-Phosphoribosyl)-AMP  (cytosol)
   Genes: 441772.13.1574_4.peg
   MetaNetX MNXR4426

3. phosphoribosyl-AMP cyclohydrolase, EC 3.5.4.19
   Water + 1-(5-Phosphoribosyl)-AMP -> 1-(5-Phosphoribosyl)-5-[(5-phosphoribosylamino)methylideneamino]imidazole-4-carboxamide  (cytosol)
   Genes: 441772.13.1573_5.peg
   MetaNetX MNXR4424

4. 1-(5-phosphoribosyl)-5-[(5-phosphoribosylamino)methylideneamino)imidazole-4-carboxamide isomerase, EC 5.3.1.16
   1-(5-Phosphoribosyl)-5-[(5-phosphoribosylamino)methylideneamino]imidazole-4-carboxamide <-> 5-[(5-phospho-1-deoxyribulos-1-ylamino)methylideneamino]-1-(5-phosphoribosyl)imidazole-4-carboxamide  (cytosol)
   Genes: 441772.13.1570_6.peg
   MetaNetX MNXR4439

5. Imidazole-glycerol-3-phosphate synthase, EC 2.4.2.-
   L-glutamine + 5-[(5-phospho-1-deoxyribulos-1-ylamino)methylideneamino]-1-(5-phosphoribosyl)imidazole-4-carboxamide -> 5-Amino-1-(5-Phospho-D-ribosyl)imidazole-4-carboxamide + D-erythro-1-(Imidazol-4-yl)glycerol 3-phosphate + L-glutamate + proton  (cytosol)
   Genes: 441772.13.1569_7.peg
   MetaNetX MNXR31741

6. imidazoleglycerol-phosphate dehydratase, EC 4.2.1.19
   D-erythro-1-(Imidazol-4-yl)glycerol 3-phosphate -> Water + 3-(Imidazol-4-yl)-2-oxopropyl phosphate  (cytosol)
   Genes: 441772.13.1568_8.peg
   MetaNetX MNXR3090

7. Histidinol-phosphate aminotransferase (EC 2.6.1.9)
   2-Oxoglutarate + L-Histidinol phosphate <-> L-glutamate + 3-(Imidazol-4-yl)-2-oxopropyl phosphate  (cytosol)
   Genes: 441772.13.1571_9.peg
   MetaNetX MNXR31722

8. formimidoylglutamase, EC 3.5.3.8
   N-Formimidoyl-L-glutamate + Water + proton -> Formamide + L-glutamate  (cytosol)
   Genes: CLI_RS14315
   MetaNetX MNXR33152

9. histidinol-phosphatase, EC 3.1.3.15
   Water + L-Histidinol phosphate -> L-Histidinol + hydrogenphosphate  (cytosol)
   Genes: 441772.13.2545_11.peg
   MetaNetX MNXR2969

10. histidinol dehydrogenase, EC 1.1.1.23
   Water + L-Histidinol + 2 Nicotinamide adenine dinucleotide -> 3 proton + L-histidine + 2 Nicotinamide adenine dinucleotide - reduced  (cytosol)
   Genes: 441772.13.1567_15.peg
   MetaNetX MNXR2968

11. L-histidinol:NAD+ oxidoreductase
   L-Histidinol + Nicotinamide adenine dinucleotide <-> proton + L-Histidinal + Nicotinamide adenine dinucleotide - reduced  (cytosol)
   Genes: (WP_012099671.1 or CLI_RS08055) or (WP_012099671.1 or CLI_RS08055)
   MetaNetX MNXR58251

12. L-histidinal:NAD+ oxidoreductase
   Water + L-Histidinal + Nicotinamide adenine dinucleotide -> 2 proton + L-histidine + Nicotinamide adenine dinucleotide - reduced  (cytosol)
   Genes: (CLI_RS08055 or WP_012099671.1) or (WP_012099671.1 or CLI_RS08055)
   MetaNetX MNXR59227

13. Imidazole Acetaldeyde Dehydrogenase, EC 1.2.1.3
   Water + imidazole-4-acetaldehyde + Nicotinamide adenine dinucleotide -> 2 proton + imidazol-4-ylacetate + Nicotinamide adenine dinucleotide - reduced  (cytosol)
   Genes: WP_011987997.1 or CLI_RS05765
   Rhea 31062; KEGG R04065; MetaNetX MNXR95745

14. iad[c] amidohydrolase, EC 3.5.1.4
   Water + Indole-3-acetamide -> indole-3-acetate + Ammonium  (cytosol)
   Genes: CLI_RS08880
   MetaNetX MNXR81679

15. N-Formyl-L-aspartate amidohydrolase
   Water + N-Formyl-L-aspartate <-> L-aspartate + Formate  (cytosol)
   Genes: CLI_RS05925